Post-synaptic neuron GSMM (SchroederLabWSU/ecMMU1868-TPS): Nucleotide interconversion (part 3 of 3)
Organism: Mus musculus
488 reactions and 114 genes.

- 3,5-Cyclic Guanosine Monophosphate [Golgi] + H2O [Golgi] + 0.0739319 prot_B2LYU5 [cytoplasm] → Guanosine-5'-Monophosphate [Golgi] + H+ [Golgi]. 3',5'-cyclic-nucleotide phosphodiesterase, Golgi (EC 3.1.4.17, 3.1.4.35), encoded by Pde10a.
- ATP + H+ + 10.4643 prot_A0A494B923 + Sulfate → 5-Adenylyl Sulfate + Diphosphate in the cytoplasm. Sulfate adenylyltransferase (EC 2.7.7.4), encoded by Papss2.
- 5-Adenylyl Sulfate + ATP + 2.07562 prot_A0A494B923 → ADP + H+ + 3'-Phosphoadenylyl Sulfate in the cytoplasm. Adenylyl-sulfate kinase (EC 2.7.1.25), encoded by Papss2.
- H2O + 3'-Phosphoadenylyl Sulfate + 0.441591 prot_A0A1B0GRV0 → 5-Adenylyl Sulfate + Orthophosphate in the cytoplasm. 3'-Phospho-5'-adenylyl sulfate 3'-phosphohydrolase (EC 3.1.3.7), encoded by Bpnt1.
- 5-Adenylyl Sulfate + ATP + 0.142188 prot_A0A0G2JFK8 → ADP + H+ + 3'-Phosphoadenylyl Sulfate in the cytoplasm. Adenylyl-sulfate kinase (EC 2.7.1.25), encoded by Papss1.
- ATP + H+ + 12.2655 prot_A0A0G2JFK8 + Sulfate → 5-Adenylyl Sulfate + Diphosphate in the cytoplasm. Sulfate adenylyltransferase (EC 2.7.7.4), encoded by Papss1.
- ATP + 0.0424108 prot_A0A1D5RLH9 + Thymidine → ADP + Deoxythymidine-5'-Phosphate + H+ in the cytoplasm. Thymidine kinase (ATP:thymidine) (EC 2.7.1.145, 2.7.1.21), encoded by Tk2.
- ATP + 0.0277857 prot_A0A1S6GWJ3 + Thymidine → ADP + Deoxythymidine-5'-Phosphate + H+ in the cytoplasm. Thymidine kinase (ATP:thymidine) (EC 2.7.1.145, 2.7.1.21), encoded by Tk1.
- AMP [mitochondrion] + GTP [mitochondrion] + 0.106191 prot_F6RP11 [cytoplasm] → ADP [mitochondrion] + GDP [mitochondrion]. Adentylate kinase  GTP (EC 2.7.4.10, 2.7.4.4), encoded by Ak3.
- ADP [mitochondrion] + GDP [mitochondrion] + 0.0988376 prot_F6RP11 [cytoplasm] → AMP [mitochondrion] + GTP [mitochondrion]. Adentylate kinase  GTP (reversible) (EC 2.7.4.10, 2.7.4.4), encoded by Ak3.
- ADP [mitochondrion] + GTP [mitochondrion] + 0.00245364 prot_A0A494B9P5 [cytoplasm] → ATP [mitochondrion] + GDP [mitochondrion]. Nucleoside-diphosphate kinase (ATP:GDP), mitochondrial (reversible) (EC 2.7.4.6), encoded by Nme4.
- ATP [mitochondrion] + GDP [mitochondrion] + 0.00245364 prot_A0A494B9P5 [cytoplasm] → ADP [mitochondrion] + GTP [mitochondrion]. Nucleoside-diphosphate kinase (ATP:GDP), mitochondrial (EC 2.7.4.6), encoded by Nme4.
- ADP [mitochondrion] + GTP [mitochondrion] + 43.0508 prot_A0A0G2JDJ4 [cytoplasm] → ATP [mitochondrion] + GDP [mitochondrion]. Nucleoside-diphosphate kinase (ATP:GDP), mitochondrial (reversible) (EC 2.7.4.6), encoded by Nme6.
- ATP [mitochondrion] + GDP [mitochondrion] + 33.7706 prot_A0A0G2JDJ4 [cytoplasm] → ADP [mitochondrion] + GTP [mitochondrion]. Nucleoside-diphosphate kinase (ATP:GDP), mitochondrial (EC 2.7.4.6), encoded by Nme6.
- Cytidine 5'-Monophosphate [nucleus] + Deoxyguanosine-5'-Triphosphate [nucleus] + 0.0262334 prot_D6RIL5 [cytoplasm] → Cytidine-5'-DIphosphate [nucleus] + Deoxyguanosine-5'-Diphosphate [nucleus]. Cytidylate kinase (CMP,dGTP),nuclear, encoded by Cmpk1.
- Cytidine-5'-DIphosphate [nucleus] + Deoxyguanosine-5'-Diphosphate [nucleus] + 0.0250332 prot_D6RIL5 [cytoplasm] → Cytidine 5'-Monophosphate [nucleus] + Deoxyguanosine-5'-Triphosphate [nucleus]. Cytidylate kinase (CMP,dGTP),nuclear (reversible), encoded by Cmpk1.
- ATP [nucleus] + Cytidine 5'-Monophosphate [nucleus] + 0.0262334 prot_D6RIL5 [cytoplasm] → ADP [nucleus] + Cytidine-5'-DIphosphate [nucleus]. Cytidylate kinase (CMP),nuclear (EC 2.7.4.14, 2.7.4.25), encoded by Cmpk1.
- ADP [nucleus] + Cytidine-5'-DIphosphate [nucleus] + 0.0250332 prot_D6RIL5 [cytoplasm] → ATP [nucleus] + Cytidine 5'-Monophosphate [nucleus]. Cytidylate kinase (CMP),nuclear (reversible) (EC 2.7.4.14, 2.7.4.25), encoded by Cmpk1.
- Cytidine 5'-Monophosphate [nucleus] + GTP [nucleus] + 0.0262334 prot_D6RIL5 [cytoplasm] → Cytidine-5'-DIphosphate [nucleus] + GDP [nucleus]. Cytidylate kinase (CMP),nuclear, encoded by Cmpk1.
- Cytidine-5'-DIphosphate [nucleus] + Deoxycytidine-5'-Diphosphate [nucleus] + 0.0250332 prot_D6RIL5 [cytoplasm] → Cytidine-5'-Triphosphate [nucleus] + Deoxycytidylic Acid [nucleus]. Cytidylate kinase (dCMP,CTP),nuclear (reversible), encoded by Cmpk1.
- Cytidine-5'-Triphosphate [nucleus] + Deoxycytidylic Acid [nucleus] + 0.0297953 prot_D6RIL5 [cytoplasm] → Cytidine-5'-DIphosphate [nucleus] + Deoxycytidine-5'-Diphosphate [nucleus]. Cytidylate kinase (dCMP,CTP),nuclear, encoded by Cmpk1.
- Cytidine-5'-DIphosphate [nucleus] + GDP [nucleus] + 0.0250332 prot_D6RIL5 [cytoplasm] → Cytidine 5'-Monophosphate [nucleus] + GTP [nucleus]. Cytidylate kinase (CMP),nuclear (reversible), encoded by Cmpk1.
- Cytidine 5'-Monophosphate [nucleus] + Cytidine-5'-Triphosphate [nucleus] + 0.0262334 prot_D6RIL5 [cytoplasm] → 2 Cytidine-5'-DIphosphate [nucleus]. Cytidylate kinase (CMP,CTP),nuclear, encoded by Cmpk1.
- 2 Cytidine-5'-DIphosphate [nucleus] + 0.0250332 prot_D6RIL5 [cytoplasm] → Cytidine 5'-Monophosphate [nucleus] + Cytidine-5'-Triphosphate [nucleus]. Cytidylate kinase (CMP,CTP),nuclear (reversible), encoded by Cmpk1.
- Cytidine 5'-Monophosphate [nucleus] + 0.0262334 prot_D6RIL5 [cytoplasm] + Uridine-5'-TrIphosphate [nucleus] → Cytidine-5'-DIphosphate [nucleus] + Uridine Diphosphate [nucleus]. Cytidylate kinase (CMP,UTP),nuclear, encoded by Cmpk1.
- Cytidine-5'-DIphosphate [nucleus] + 0.0250332 prot_D6RIL5 [cytoplasm] + Uridine Diphosphate [nucleus] → Cytidine 5'-Monophosphate [nucleus] + Uridine-5'-TrIphosphate [nucleus]. Cytidylate kinase (CMP,UTP),nuclear (reversible), encoded by Cmpk1.
- Cytidine 5'-Monophosphate [nucleus] + Deoxyadenosine Triphosphate [nucleus] + 0.0262334 prot_D6RIL5 [cytoplasm] → Cytidine-5'-DIphosphate [nucleus] + Deoxyadenosine Diphosphate [nucleus]. Cytidylate kinase (CMP,dATP),nuclear, encoded by Cmpk1.
- Cytidine-5'-DIphosphate [nucleus] + Deoxyadenosine Diphosphate [nucleus] + 0.0250332 prot_D6RIL5 [cytoplasm] → Cytidine 5'-Monophosphate [nucleus] + Deoxyadenosine Triphosphate [nucleus]. Cytidylate kinase (CMP,dATP),nuclear (reversible), encoded by Cmpk1.
- Cytidine 5'-Monophosphate [nucleus] + Deoxycytidine-5'-Triphosphate [nucleus] + 0.0262334 prot_D6RIL5 [cytoplasm] → Cytidine-5'-DIphosphate [nucleus] + Deoxycytidine-5'-Diphosphate [nucleus]. Cytidylate kinase (CMP,dCTP),nuclear, encoded by Cmpk1.
- Cytidine-5'-DIphosphate [nucleus] + Deoxycytidine-5'-Diphosphate [nucleus] + 0.0250332 prot_D6RIL5 [cytoplasm] → Cytidine 5'-Monophosphate [nucleus] + Deoxycytidine-5'-Triphosphate [nucleus]. Cytidylate kinase (CMP,dCTP),nuclear (reversible), encoded by Cmpk1.
- Deoxycytidylic Acid [nucleus] + Deoxycytidine-5'-Triphosphate [nucleus] + 0.031905 prot_D6RIL5 [cytoplasm] → 2 Deoxycytidine-5'-Diphosphate [nucleus]. Cytidylate kinase (dCMP,dCTP),nuclear, encoded by Cmpk1.
- Deoxycytidine-5'-Diphosphate [nucleus] + Deoxyguanosine-5'-Diphosphate [nucleus] + 0.196495 prot_D6RIL5 [cytoplasm] → Deoxycytidylic Acid [nucleus] + Deoxyguanosine-5'-Triphosphate [nucleus]. Cytidylate kinase (dCMP,dGTP),nuclear (reversible), encoded by Cmpk1.
- Deoxycytidylic Acid [nucleus] + Deoxyguanosine-5'-Triphosphate [nucleus] + 0.031905 prot_D6RIL5 [cytoplasm] → Deoxycytidine-5'-Diphosphate [nucleus] + Deoxyguanosine-5'-Diphosphate [nucleus]. Cytidylate kinase (dCMP,dGTP),nuclear, encoded by Cmpk1.
- 2 Deoxycytidine-5'-Diphosphate [nucleus] + 0.196495 prot_D6RIL5 [cytoplasm] → Deoxycytidylic Acid [nucleus] + Deoxycytidine-5'-Triphosphate [nucleus]. Cytidylate kinase (dCMP,dCTP),nuclear (reversible), encoded by Cmpk1.
- Deoxyadenosine Triphosphate [nucleus] + Deoxycytidylic Acid [nucleus] + 0.031905 prot_D6RIL5 [cytoplasm] → Deoxyadenosine Diphosphate [nucleus] + Deoxycytidine-5'-Diphosphate [nucleus]. Cytidylate kinase (dCMP,dATP),nuclear, encoded by Cmpk1.
- Deoxyadenosine Diphosphate [nucleus] + Deoxycytidine-5'-Diphosphate [nucleus] + 0.049747 prot_D6RIL5 [cytoplasm] → Deoxyadenosine Triphosphate [nucleus] + Deoxycytidylic Acid [nucleus]. Cytidylate kinase (dCMP,dATP),nuclear (reversible), encoded by Cmpk1.
- ADP [nucleus] + Deoxyadenosine Triphosphate [nucleus] + 0.00217906 prot_B0LAA8 [cytoplasm] + 0.00187743 prot_Q5NC80 [cytoplasm] → ATP [nucleus] + Deoxyadenosine Diphosphate [nucleus]. Nucleoside-diphosphate kinase (ATP:dADP), nuclear (reversible) (EC 2.7.4.6), encoded by Nme2 and Nme1.
- ATP [nucleus] + Deoxyadenosine Diphosphate [nucleus] + 0.00217906 prot_B0LAA8 [cytoplasm] + 0.00187743 prot_Q5NC80 [cytoplasm] → ADP [nucleus] + Deoxyadenosine Triphosphate [nucleus]. Nucleoside-diphosphate kinase (ATP:dADP), nuclear (EC 2.7.4.6), encoded by Nme2 and Nme1.
- ADP [nucleus] + Deoxyadenosine Triphosphate [nucleus] + 0.00217906 prot_B0LAA8 [cytoplasm] + 0.00187743 prot_Q5NC80 [cytoplasm] → ATP [nucleus] + Deoxyadenosine Diphosphate [nucleus]. Nucleoside-diphosphate kinase (ATP:dADP), nuclear (reversible) (EC 2.7.4.6), encoded by Nme1 and Nme2.
- ATP [nucleus] + Deoxyadenosine Diphosphate [nucleus] + 0.00217906 prot_B0LAA8 [cytoplasm] + 0.00187743 prot_Q5NC80 [cytoplasm] → ADP [nucleus] + Deoxyadenosine Triphosphate [nucleus]. Nucleoside-diphosphate kinase (ATP:dADP), nuclear (EC 2.7.4.6), encoded by Nme1 and Nme2.
- Deoxyadenosine Triphosphate [nucleus] + 0.0442202 prot_D6RIL5 [cytoplasm] + Uridine-5'-Monophosphate [nucleus] → Deoxyadenosine Diphosphate [nucleus] + Uridine Diphosphate [nucleus]. UMP kinase (dATP),nuclear, encoded by Cmpk1.
- Deoxyadenosine Diphosphate [nucleus] + 0.0393604 prot_D6RIL5 [cytoplasm] + Uridine Diphosphate [nucleus] → Deoxyadenosine Triphosphate [nucleus] + Uridine-5'-Monophosphate [nucleus]. UMP kinase (dATP),nuclear (reversible), encoded by Cmpk1.
- Cytidine-5'-Triphosphate [nucleus] + 0.0297953 prot_D6RIL5 [cytoplasm] + Uridine-5'-Monophosphate [nucleus] → Cytidine-5'-DIphosphate [nucleus] + Uridine Diphosphate [nucleus]. UMP kinase (CTP),nuclear, encoded by Cmpk1.
- ATP [nucleus] + Cytidine-5'-DIphosphate [nucleus] + 0.00217906 prot_B0LAA8 [cytoplasm] + 0.00187743 prot_Q5NC80 [cytoplasm] → ADP [nucleus] + Cytidine-5'-Triphosphate [nucleus]. Nucleoside-diphosphate kinase (ATP:CDP),nuclear (EC 2.7.4.6), encoded by Nme2 and Nme1.
- ADP [nucleus] + Cytidine-5'-Triphosphate [nucleus] + 0.00217906 prot_B0LAA8 [cytoplasm] + 0.00187743 prot_Q5NC80 [cytoplasm] → ATP [nucleus] + Cytidine-5'-DIphosphate [nucleus]. Nucleoside-diphosphate kinase (ATP:CDP),nuclear (reversible) (EC 2.7.4.6), encoded by Nme2 and Nme1.
- ATP [nucleus] + Cytidine-5'-DIphosphate [nucleus] + 0.00217906 prot_B0LAA8 [cytoplasm] + 0.00187743 prot_Q5NC80 [cytoplasm] → ADP [nucleus] + Cytidine-5'-Triphosphate [nucleus]. Nucleoside-diphosphate kinase (ATP:CDP),nuclear (EC 2.7.4.6), encoded by Nme1 and Nme2.
- ADP [nucleus] + Cytidine-5'-Triphosphate [nucleus] + 0.00217906 prot_B0LAA8 [cytoplasm] + 0.00187743 prot_Q5NC80 [cytoplasm] → ATP [nucleus] + Cytidine-5'-DIphosphate [nucleus]. Nucleoside-diphosphate kinase (ATP:CDP),nuclear (reversible) (EC 2.7.4.6), encoded by Nme1 and Nme2.
- Cytidine-5'-DIphosphate [nucleus] + 0.0250332 prot_D6RIL5 [cytoplasm] + Uridine Diphosphate [nucleus] → Cytidine-5'-Triphosphate [nucleus] + Uridine-5'-Monophosphate [nucleus]. UMP kinase (CTP),nuclear (reversible), encoded by Cmpk1.
- 0.0442202 prot_D6RIL5 [cytoplasm] + Uridine-5'-Monophosphate [nucleus] + Uridine-5'-TrIphosphate [nucleus] → 2 Uridine Diphosphate [nucleus]. UMP kinase (UTP),nuclear, encoded by Cmpk1.
- Deoxycytidine-5'-Diphosphate [nucleus] + 0.0393604 prot_D6RIL5 [cytoplasm] + Uridine Diphosphate [nucleus] → Deoxycytidylic Acid [nucleus] + Uridine-5'-TrIphosphate [nucleus]. Cytidylate kinase (dCMP,CTP),nuclear (reversible), encoded by Cmpk1.
- Deoxycytidylic Acid [nucleus] + 0.031905 prot_D6RIL5 [cytoplasm] + Uridine-5'-TrIphosphate [nucleus] → Deoxycytidine-5'-Diphosphate [nucleus] + Uridine Diphosphate [nucleus]. Cytidylate kinase (dCMP,CTP),nuclear, encoded by Cmpk1.
- ADP [nucleus] + Deoxycytidine-5'-Diphosphate [nucleus] + 0.196495 prot_D6RIL5 [cytoplasm] → ATP [nucleus] + Deoxycytidylic Acid [nucleus]. Cytidylate kinase (dCMP),nuclear (reversible) (EC 2.7.4.13, 2.7.4.14, 2.7.4.25), encoded by Cmpk1.
- ATP [nucleus] + Deoxycytidylic Acid [nucleus] + 0.031905 prot_D6RIL5 [cytoplasm] → ADP [nucleus] + Deoxycytidine-5'-Diphosphate [nucleus]. Cytidylate kinase (dCMP),nuclear (EC 2.7.4.13, 2.7.4.14, 2.7.4.25), encoded by Cmpk1.
- Deoxycytidine-5'-Diphosphate [nucleus] + GDP [nucleus] + 0.086775 prot_D6RIL5 [cytoplasm] → Deoxycytidylic Acid [nucleus] + GTP [nucleus]. Cytidylate kinase (dCMP,GTP),nuclear (reversible), encoded by Cmpk1.
- Deoxycytidylic Acid [nucleus] + GTP [nucleus] + 0.031905 prot_D6RIL5 [cytoplasm] → Deoxycytidine-5'-Diphosphate [nucleus] + GDP [nucleus]. Cytidylate kinase (dCMP,GTP),nuclear, encoded by Cmpk1.
- ATP [nucleus] + Deoxycytidine-5'-Diphosphate [nucleus] + 0.00217906 prot_B0LAA8 [cytoplasm] + 0.00187743 prot_Q5NC80 [cytoplasm] → ADP [nucleus] + Deoxycytidine-5'-Triphosphate [nucleus]. Nucleoside-diphosphate kinase (ATP:dCDP), nuclear (EC 2.7.4.6), encoded by Nme2 and Nme1.
- ADP [nucleus] + Deoxycytidine-5'-Triphosphate [nucleus] + 0.00217906 prot_B0LAA8 [cytoplasm] + 0.00187743 prot_Q5NC80 [cytoplasm] → ATP [nucleus] + Deoxycytidine-5'-Diphosphate [nucleus]. Nucleoside-diphosphate kinase (ATP:dCDP), nuclear (reversible) (EC 2.7.4.6), encoded by Nme2 and Nme1.
- ATP [nucleus] + Deoxycytidine-5'-Diphosphate [nucleus] + 0.00217906 prot_B0LAA8 [cytoplasm] + 0.00187743 prot_Q5NC80 [cytoplasm] → ADP [nucleus] + Deoxycytidine-5'-Triphosphate [nucleus]. Nucleoside-diphosphate kinase (ATP:dCDP), nuclear (EC 2.7.4.6), encoded by Nme1 and Nme2.
- ADP [nucleus] + Deoxycytidine-5'-Triphosphate [nucleus] + 0.00217906 prot_B0LAA8 [cytoplasm] + 0.00187743 prot_Q5NC80 [cytoplasm] → ATP [nucleus] + Deoxycytidine-5'-Diphosphate [nucleus]. Nucleoside-diphosphate kinase (ATP:dCDP), nuclear (reversible) (EC 2.7.4.6), encoded by Nme1 and Nme2.
- Deoxycytidine-5'-Diphosphate [nucleus] + 0.0393604 prot_D6RIL5 [cytoplasm] + Uridine Diphosphate [nucleus] → Deoxycytidine-5'-Triphosphate [nucleus] + Uridine-5'-Monophosphate [nucleus]. UMP kinase (dCTP),nuclear (reversible), encoded by Cmpk1.
- Deoxycytidine-5'-Triphosphate [nucleus] + 0.0442202 prot_D6RIL5 [cytoplasm] + Uridine-5'-Monophosphate [nucleus] → Deoxycytidine-5'-Diphosphate [nucleus] + Uridine Diphosphate [nucleus]. UMP kinase (dCTP),nuclear, encoded by Cmpk1.
- Deoxycytidylic Acid [nucleus] + H+ [nucleus] + 0.000107517 prot_Q80US6 [cytoplasm] + Uridine Diphosphate [nucleus] → Deoxycytidine [nucleus] + Uridine-5'-TrIphosphate [nucleus]. Deoxycytidine kinase, nuclear (UTP) (reversible) (EC 2.7.1.74), encoded by Dck.
- ATP [nucleus] + Deoxycytidine [nucleus] + 0.000107517 prot_Q80US6 [cytoplasm] → ADP [nucleus] + Deoxycytidylic Acid [nucleus] + H+ [nucleus]. Deoxycytidine kinase, nuclear (ATP) (EC 2.7.1.145, 2.7.1.213, 2.7.1.74), encoded by Dck.
- ADP [nucleus] + Deoxycytidylic Acid [nucleus] + H+ [nucleus] + 0.000107517 prot_Q80US6 [cytoplasm] → ATP [nucleus] + Deoxycytidine [nucleus]. Deoxycytidine kinase, nuclear (ATP) (reversible) (EC 2.7.1.145, 2.7.1.213, 2.7.1.74), encoded by Dck.
- Deoxycytidine [nucleus] + 0.000107517 prot_Q80US6 [cytoplasm] + Uridine-5'-TrIphosphate [nucleus] → Deoxycytidylic Acid [nucleus] + H+ [nucleus] + Uridine Diphosphate [nucleus]. Deoxycytidine kinase, nuclear (UTP) (EC 2.7.1.74), encoded by Dck.
- ATP [nucleus] + 0.00217906 prot_B0LAA8 [cytoplasm] + 0.00187743 prot_Q5NC80 [cytoplasm] + Uridine Diphosphate [nucleus] → ADP [nucleus] + Uridine-5'-TrIphosphate [nucleus]. Nucleoside-diphosphate kinase (ATP:UDP), nuclear (EC 2.7.4.6), encoded by Nme2 and Nme1.
- ADP [nucleus] + 0.00217906 prot_B0LAA8 [cytoplasm] + 0.00187743 prot_Q5NC80 [cytoplasm] + Uridine-5'-TrIphosphate [nucleus] → ATP [nucleus] + Uridine Diphosphate [nucleus]. Nucleoside-diphosphate kinase (ATP:UDP), nuclear (reversible) (EC 2.7.4.6), encoded by Nme2 and Nme1.
- ATP [nucleus] + 0.00217906 prot_B0LAA8 [cytoplasm] + 0.00187743 prot_Q5NC80 [cytoplasm] + Uridine Diphosphate [nucleus] → ADP [nucleus] + Uridine-5'-TrIphosphate [nucleus]. Nucleoside-diphosphate kinase (ATP:UDP), nuclear (EC 2.7.4.6), encoded by Nme1 and Nme2.
- ADP [nucleus] + 0.00217906 prot_B0LAA8 [cytoplasm] + 0.00187743 prot_Q5NC80 [cytoplasm] + Uridine-5'-TrIphosphate [nucleus] → ATP [nucleus] + Uridine Diphosphate [nucleus]. Nucleoside-diphosphate kinase (ATP:UDP), nuclear (reversible) (EC 2.7.4.6), encoded by Nme1 and Nme2.
- 0.0393604 prot_D6RIL5 [cytoplasm] + 2 Uridine Diphosphate [nucleus] → Uridine-5'-Monophosphate [nucleus] + Uridine-5'-TrIphosphate [nucleus]. UMP kinase (UTP),nuclear (reversible), encoded by Cmpk1.
- GTP [nucleus] + 0.0442202 prot_D6RIL5 [cytoplasm] + Uridine-5'-Monophosphate [nucleus] → GDP [nucleus] + Uridine Diphosphate [nucleus]. UMP kinase (GTP),nuclear, encoded by Cmpk1.
- ATP [nucleus] + GDP [nucleus] + 0.00217906 prot_B0LAA8 [cytoplasm] + 0.00187743 prot_Q5NC80 [cytoplasm] → ADP [nucleus] + GTP [nucleus]. Nucleoside-diphosphate kinase (ATP:GDP), nuclear (EC 2.7.4.6), encoded by Nme2 and Nme1.
- ADP [nucleus] + GTP [nucleus] + 0.00217906 prot_B0LAA8 [cytoplasm] + 0.00187743 prot_Q5NC80 [cytoplasm] → ATP [nucleus] + GDP [nucleus]. Nucleoside-diphosphate kinase (ATP:GDP), nuclear (reversible) (EC 2.7.4.6), encoded by Nme2 and Nme1.
- ATP [nucleus] + GDP [nucleus] + 0.00217906 prot_B0LAA8 [cytoplasm] + 0.00187743 prot_Q5NC80 [cytoplasm] → ADP [nucleus] + GTP [nucleus]. Nucleoside-diphosphate kinase (ATP:GDP), nuclear (EC 2.7.4.6), encoded by Nme1 and Nme2.
- ADP [nucleus] + GTP [nucleus] + 0.00217906 prot_B0LAA8 [cytoplasm] + 0.00187743 prot_Q5NC80 [cytoplasm] → ATP [nucleus] + GDP [nucleus]. Nucleoside-diphosphate kinase (ATP:GDP), nuclear (reversible) (EC 2.7.4.6), encoded by Nme1 and Nme2.
- GDP [nucleus] + 0.0393604 prot_D6RIL5 [cytoplasm] + Uridine Diphosphate [nucleus] → GTP [nucleus] + Uridine-5'-Monophosphate [nucleus]. UMP kinase (GTP),nuclear (reversible), encoded by Cmpk1.
- Deoxyguanosine-5'-Triphosphate [nucleus] + 0.0442202 prot_D6RIL5 [cytoplasm] + Uridine-5'-Monophosphate [nucleus] → Deoxyguanosine-5'-Diphosphate [nucleus] + Uridine Diphosphate [nucleus]. UMP kinase (dGTP),nuclear, encoded by Cmpk1.
- ATP [nucleus] + Deoxyguanosine-5'-Diphosphate [nucleus] + 0.00217906 prot_B0LAA8 [cytoplasm] + 0.00187743 prot_Q5NC80 [cytoplasm] → ADP [nucleus] + Deoxyguanosine-5'-Triphosphate [nucleus]. Nucleoside-diphosphate kinase (ATP:dGDP), nuclear (EC 2.7.4.6), encoded by Nme2 and Nme1.
- ADP [nucleus] + Deoxyguanosine-5'-Triphosphate [nucleus] + 0.00217906 prot_B0LAA8 [cytoplasm] + 0.00187743 prot_Q5NC80 [cytoplasm] → ATP [nucleus] + Deoxyguanosine-5'-Diphosphate [nucleus]. Nucleoside-diphosphate kinase (ATP:dGDP), nuclear (reversible) (EC 2.7.4.6), encoded by Nme2 and Nme1.
- ATP [nucleus] + Deoxyguanosine-5'-Diphosphate [nucleus] + 0.00217906 prot_B0LAA8 [cytoplasm] + 0.00187743 prot_Q5NC80 [cytoplasm] → ADP [nucleus] + Deoxyguanosine-5'-Triphosphate [nucleus]. Nucleoside-diphosphate kinase (ATP:dGDP), nuclear (EC 2.7.4.6), encoded by Nme1 and Nme2.
- ADP [nucleus] + Deoxyguanosine-5'-Triphosphate [nucleus] + 0.00217906 prot_B0LAA8 [cytoplasm] + 0.00187743 prot_Q5NC80 [cytoplasm] → ATP [nucleus] + Deoxyguanosine-5'-Diphosphate [nucleus]. Nucleoside-diphosphate kinase (ATP:dGDP), nuclear (reversible) (EC 2.7.4.6), encoded by Nme1 and Nme2.
- Deoxyguanosine-5'-Diphosphate [nucleus] + 0.0393604 prot_D6RIL5 [cytoplasm] + Uridine Diphosphate [nucleus] → Deoxyguanosine-5'-Triphosphate [nucleus] + Uridine-5'-Monophosphate [nucleus]. UMP kinase (dGTP),nuclear (reversible), encoded by Cmpk1.
- ATP [nucleus] + 0.0442202 prot_D6RIL5 [cytoplasm] + Uridine-5'-Monophosphate [nucleus] → ADP [nucleus] + Uridine Diphosphate [nucleus]. UMP kinase  nuclear (EC 2.7.4.14, 2.7.4.22, 2.7.4.4), encoded by Cmpk1.
- ADP [nucleus] + 0.0393604 prot_D6RIL5 [cytoplasm] + Uridine Diphosphate [nucleus] → ATP [nucleus] + Uridine-5'-Monophosphate [nucleus]. UMP kinase  nuclear (reversible) (EC 2.7.4.14, 2.7.4.22, 2.7.4.4), encoded by Cmpk1.
- Deoxycytidine [nucleus] + H2O [nucleus] + H+ [nucleus] + 4.1859 prot_E0CXQ9 [cytoplasm] → Deoxyuridine [nucleus] + Ammonium [nucleus]. Deoxycytidine deaminase, nuclear (EC 3.5.4.5), encoded by Aicda.
- ATP [mitochondrion] + Deoxycytidine [mitochondrion] + 0.910841 prot_standard [cytoplasm] → ADP [mitochondrion] + Deoxycytidylic Acid [mitochondrion] + H+ [mitochondrion]. Deoxycytidine kinase, mitochondrial (ATP) (EC 2.7.1.145, 2.7.1.213, 2.7.1.74), no gene assigned.
- ADP [mitochondrion] + Deoxycytidylic Acid [mitochondrion] + H+ [mitochondrion] + 0.910841 prot_standard [cytoplasm] → ATP [mitochondrion] + Deoxycytidine [mitochondrion]. Deoxycytidine kinase, mitochondrial (ATP) (reversible) (EC 2.7.1.145, 2.7.1.213, 2.7.1.74), no gene assigned.
- ATP + Deoxyuridine + 1.47841 prot_A0A1S6GWJ3 → ADP + Deoxyuridine-5'-Monophosphate + H+ in the cytoplasm. Deoxyuridine kinase (ATP:Deoxyuridine) (EC 2.7.1.145, 2.7.1.21), encoded by Tk1.
- ATP + Deoxyuridine + 0.0447505 prot_A0A1D5RLH9 → ADP + Deoxyuridine-5'-Monophosphate + H+ in the cytoplasm. Deoxyuridine kinase (ATP:Deoxyuridine) (EC 2.7.1.145, 2.7.1.21), encoded by Tk2.
- ATP [mitochondrion] + Deoxyuridine [mitochondrion] + 0.0447505 prot_A0A1D5RLH9 [cytoplasm] → ADP [mitochondrion] + Deoxyuridine-5'-Monophosphate [mitochondrion] + H+ [mitochondrion]. Deoxyuridine kinase (ATP:Deoxyuridine), mitochondrial (EC 2.7.1.145, 2.7.1.21), encoded by Tk2.
- Deoxyuridine-5'-Monophosphate [mitochondrion] + H2O [mitochondrion] + 5.92639 prot_Q8VCE6 [cytoplasm] → Deoxyuridine [mitochondrion] + Orthophosphate [mitochondrion]. 5'-nucleotidase (dUMP),mitochondrial (EC 3.1.3.5, 3.1.3.89), encoded by Nt5m.
- ATP [mitochondrion] + Deoxyuridine-5'-Monophosphate [mitochondrion] + 0.26726 prot_Q6GRA7 [cytoplasm] → ADP [mitochondrion] + Deoxyuridine-5'-Diphosphate [mitochondrion]. Uridylate kinase (dUMP), mitochondrial (EC 2.7.4.13, 2.7.4.4, 2.7.4.9), encoded by Dtymk.
- ATP [mitochondrion] + Deoxyuridine-5'-Diphosphate [mitochondrion] + 0.00245364 prot_A0A494B9P5 [cytoplasm] → ADP [mitochondrion] + Deoxyuridine-5'-Triphosphate [mitochondrion]. ATP:dUDP phosphotransferase, mitochondria (EC 2.7.4.6), encoded by Nme4.
- Deoxyuridine-5'-Triphosphate [mitochondrion] + H2O [mitochondrion] + 0.526627 prot_Q9CQ43 [cytoplasm] → Deoxyuridine-5'-Monophosphate [mitochondrion] + H+ [mitochondrion] + Diphosphate [mitochondrion]. DUTP diphosphatase (EC 3.6.1.-, 3.6.1.23, 3.6.1.9), encoded by Dut.
- Deoxyuridine-5'-Triphosphate [mitochondrion] + H2O [mitochondrion] + 0.0135468 prot_Q60I30 [cytoplasm] → Deoxyuridine-5'-Monophosphate [mitochondrion] + H+ [mitochondrion] + Diphosphate [mitochondrion]. DUTP diphosphatase (EC 3.6.1.-, 3.6.1.23, 3.6.1.9), encoded by Itpa.
- ADP [mitochondrion] + Deoxyuridine-5'-Triphosphate [mitochondrion] + 0.00245364 prot_A0A494B9P5 [cytoplasm] → ATP [mitochondrion] + Deoxyuridine-5'-Diphosphate [mitochondrion]. ATP:dUDP phosphotransferase, mitochondria (reversible) (EC 2.7.4.6), encoded by Nme4.
- ATP [mitochondrion] + Deoxyuridine-5'-Diphosphate [mitochondrion] + 42.1379 prot_A0A0G2JDJ4 [cytoplasm] → ADP [mitochondrion] + Deoxyuridine-5'-Triphosphate [mitochondrion]. ATP:dUDP phosphotransferase, mitochondria (EC 2.7.4.6), encoded by Nme6.
- ADP [mitochondrion] + Deoxyuridine-5'-Triphosphate [mitochondrion] + 53.8596 prot_A0A0G2JDJ4 [cytoplasm] → ATP [mitochondrion] + Deoxyuridine-5'-Diphosphate [mitochondrion]. ATP:dUDP phosphotransferase, mitochondria (reversible) (EC 2.7.4.6), encoded by Nme6.
- ADP [mitochondrion] + Deoxyuridine-5'-Diphosphate [mitochondrion] + 6213.19 prot_Q6GRA7 [cytoplasm] → ATP [mitochondrion] + Deoxyuridine-5'-Monophosphate [mitochondrion]. Uridylate kinase (dUMP), mitochondrial (reversible) (EC 2.7.4.13, 2.7.4.4, 2.7.4.9), encoded by Dtymk.
- Deoxyuridine + Orthophosphate + 0.199013 prot_Q9D8C9 → 2-Deoxy-D-Ribose 1-Phosphate + Uracil in the cytoplasm. Deoxyuridine phosphorylase (EC 2.4.2.1, 2.4.2.2, 2.4.2.3, 2.4.2.4), encoded by Pnp2.
- 2-Deoxy-D-Ribose 1-Phosphate + 0.199013 prot_Q9D8C9 + Uracil → Deoxyuridine + Orthophosphate in the cytoplasm. Deoxyuridine phosphorylase (reversible) (EC 2.4.2.1, 2.4.2.2, 2.4.2.3, 2.4.2.4), encoded by Pnp2.
- Deoxyuridine + Orthophosphate + 0.189553 prot_P23492 → 2-Deoxy-D-Ribose 1-Phosphate + Uracil in the cytoplasm. Deoxyuridine phosphorylase (EC 2.4.2.1, 2.4.2.2, 2.4.2.3, 2.4.2.4), encoded by Pnp.
- 2-Deoxy-D-Ribose 1-Phosphate + 0.189553 prot_P23492 + Uracil → Deoxyuridine + Orthophosphate in the cytoplasm. Deoxyuridine phosphorylase (reversible) (EC 2.4.2.1, 2.4.2.2, 2.4.2.3, 2.4.2.4), encoded by Pnp.
- Deoxyuridine + Orthophosphate + 0.0260425 prot_A0A2R8VHC9 → 2-Deoxy-D-Ribose 1-Phosphate + Uracil in the cytoplasm. Deoxyuridine phosphorylase (EC 2.4.2.1, 2.4.2.2, 2.4.2.3, 2.4.2.4), encoded by Upp2.
- 2-Deoxy-D-Ribose 1-Phosphate + 0.0260425 prot_A0A2R8VHC9 + Uracil → Deoxyuridine + Orthophosphate in the cytoplasm. Deoxyuridine phosphorylase (reversible) (EC 2.4.2.1, 2.4.2.2, 2.4.2.3, 2.4.2.4), encoded by Upp2.
- Deoxyuridine-5'-Triphosphate [nucleus] + H2O [nucleus] + 0.526627 prot_Q9CQ43 [cytoplasm] → Deoxyuridine-5'-Monophosphate [nucleus] + H+ [nucleus] + Diphosphate [nucleus]. DUTP diphosphatase, nuclear (EC 3.6.1.-, 3.6.1.23, 3.6.1.9), encoded by Dut.
- ATP + Deoxyinosine-5'-Diphosphate + 0.00250986 prot_Q9CWA5 → ADP + Deoxyinosine-5'-Triphosphate in the cytoplasm. Nucleoside-diphosphate kinase (ATP dIDP) (EC 2.7.4.6), encoded by Nme3.
- ADP + Deoxyinosine-5'-Triphosphate + 0.00250986 prot_Q9CWA5 → ATP + Deoxyinosine-5'-Diphosphate in the cytoplasm. Nucleoside-diphosphate kinase (ATP dIDP) (reversible) (EC 2.7.4.6), encoded by Nme3.
- ATP + Deoxyinosine-5'-Diphosphate + 0.00217906 prot_B0LAA8 + 0.00187743 prot_Q5NC80 → ADP + Deoxyinosine-5'-Triphosphate in the cytoplasm. Nucleoside-diphosphate kinase (ATP dIDP) (EC 2.7.4.6), encoded by Nme2 and Nme1.
- ADP + Deoxyinosine-5'-Triphosphate + 0.00217906 prot_B0LAA8 + 0.00187743 prot_Q5NC80 → ATP + Deoxyinosine-5'-Diphosphate in the cytoplasm. Nucleoside-diphosphate kinase (ATP dIDP) (reversible) (EC 2.7.4.6), encoded by Nme2 and Nme1.
- ATP + Deoxyinosine-5'-Diphosphate + 0.00181082 prot_A0A0G2JDJ4 → ADP + Deoxyinosine-5'-Triphosphate in the cytoplasm. Nucleoside-diphosphate kinase (ATP dIDP) (EC 2.7.4.6), encoded by Nme6.
- ADP + Deoxyinosine-5'-Triphosphate + 0.00181082 prot_A0A0G2JDJ4 → ATP + Deoxyinosine-5'-Diphosphate in the cytoplasm. Nucleoside-diphosphate kinase (ATP dIDP) (reversible) (EC 2.7.4.6), encoded by Nme6.
- ATP + Deoxyinosine-5'-Diphosphate + 0.00568159 prot_Q05BM9 → ADP + Deoxyinosine-5'-Triphosphate in the cytoplasm. Nucleoside-diphosphate kinase (ATP dIDP) (EC 2.7.4.6), encoded by Nme7.
- ADP + Deoxyinosine-5'-Triphosphate + 0.00568159 prot_Q05BM9 → ATP + Deoxyinosine-5'-Diphosphate in the cytoplasm. Nucleoside-diphosphate kinase (ATP dIDP) (reversible) (EC 2.7.4.6), encoded by Nme7.
- Deoxyinosine-5'-Triphosphate + H2O + 0.0135468 prot_Q60I30 → 2-Deoxyinosine 5-Phosphate + H+ + Diphosphate in the cytoplasm. Nucleoside triphosphate pyrophosphorylase (ditp) (EC 3.6.1.-, 3.6.1.66), encoded by Itpa.
- 2-Deoxyinosine 5-Phosphate + H2O + 5.34167 prot_Q9JM14 → Deoxyinosine + Orthophosphate in the cytoplasm. 5'-nucleotidase (dIMP), encoded by Nt5c.
- 2-Deoxyinosine 5-Phosphate + H2O + 0.938426 prot_Q9ERK6 → Deoxyinosine + Orthophosphate in the cytoplasm. 5'-nucleotidase (dIMP), encoded by Phex.
- ATP [nucleus] + Deoxyinosine-5'-Diphosphate [nucleus] + 0.00217906 prot_B0LAA8 [cytoplasm] + 0.00187743 prot_Q5NC80 [cytoplasm] → ADP [nucleus] + Deoxyinosine-5'-Triphosphate [nucleus]. Nucleoside-diphosphate kinase (ATP:dIDP), nuclear (EC 2.7.4.6), encoded by Nme2 and Nme1.
- ADP [nucleus] + Deoxyinosine-5'-Triphosphate [nucleus] + 0.00217906 prot_B0LAA8 [cytoplasm] + 0.00187743 prot_Q5NC80 [cytoplasm] → ATP [nucleus] + Deoxyinosine-5'-Diphosphate [nucleus]. Nucleoside-diphosphate kinase (ATP:dIDP), nuclear (reversible) (EC 2.7.4.6), encoded by Nme2 and Nme1.
- ATP [nucleus] + Deoxyinosine-5'-Diphosphate [nucleus] + 0.00217906 prot_B0LAA8 [cytoplasm] + 0.00187743 prot_Q5NC80 [cytoplasm] → ADP [nucleus] + Deoxyinosine-5'-Triphosphate [nucleus]. Nucleoside-diphosphate kinase (ATP:dIDP), nuclear (EC 2.7.4.6), encoded by Nme1 and Nme2.
- ADP [nucleus] + Deoxyinosine-5'-Triphosphate [nucleus] + 0.00217906 prot_B0LAA8 [cytoplasm] + 0.00187743 prot_Q5NC80 [cytoplasm] → ATP [nucleus] + Deoxyinosine-5'-Diphosphate [nucleus]. Nucleoside-diphosphate kinase (ATP:dIDP), nuclear (reversible) (EC 2.7.4.6), encoded by Nme1 and Nme2.
- ATP [nucleus] + Deoxythymidine-5'-Diphosphate [nucleus] + 0.00217906 prot_B0LAA8 [cytoplasm] + 0.00187743 prot_Q5NC80 [cytoplasm] → ADP [nucleus] + Deoxythymidine-5'-Triphosphate [nucleus]. Nucleoside-diphosphate kinase (ATP:dTDP), nuclear (EC 2.7.4.6), encoded by Nme2 and Nme1.
- ADP [nucleus] + Deoxythymidine-5'-Triphosphate [nucleus] + 0.00217906 prot_B0LAA8 [cytoplasm] + 0.00187743 prot_Q5NC80 [cytoplasm] → ATP [nucleus] + Deoxythymidine-5'-Diphosphate [nucleus]. Nucleoside-diphosphate kinase (ATP:dTDP), nuclear (reversible) (EC 2.7.4.6), encoded by Nme2 and Nme1.
- ATP [nucleus] + Deoxythymidine-5'-Diphosphate [nucleus] + 0.00217906 prot_B0LAA8 [cytoplasm] + 0.00187743 prot_Q5NC80 [cytoplasm] → ADP [nucleus] + Deoxythymidine-5'-Triphosphate [nucleus]. Nucleoside-diphosphate kinase (ATP:dTDP), nuclear (EC 2.7.4.6), encoded by Nme1 and Nme2.
- ADP [nucleus] + Deoxythymidine-5'-Triphosphate [nucleus] + 0.00217906 prot_B0LAA8 [cytoplasm] + 0.00187743 prot_Q5NC80 [cytoplasm] → ATP [nucleus] + Deoxythymidine-5'-Diphosphate [nucleus]. Nucleoside-diphosphate kinase (ATP:dTDP), nuclear (reversible) (EC 2.7.4.6), encoded by Nme1 and Nme2.
- ATP [nucleus] + Deoxyuridine-5'-Diphosphate [nucleus] + 0.00217906 prot_B0LAA8 [cytoplasm] + 0.00187743 prot_Q5NC80 [cytoplasm] → ADP [nucleus] + Deoxyuridine-5'-Triphosphate [nucleus]. Nucleoside-diphosphate kinase (ATP:dUDP), nuclear (EC 2.7.4.6), encoded by Nme2 and Nme1.
- ADP [nucleus] + Deoxyuridine-5'-Triphosphate [nucleus] + 0.00217906 prot_B0LAA8 [cytoplasm] + 0.00187743 prot_Q5NC80 [cytoplasm] → ATP [nucleus] + Deoxyuridine-5'-Diphosphate [nucleus]. Nucleoside-diphosphate kinase (ATP:dUDP), nuclear (reversible) (EC 2.7.4.6), encoded by Nme2 and Nme1.
- ATP [nucleus] + Deoxyuridine-5'-Diphosphate [nucleus] + 0.00217906 prot_B0LAA8 [cytoplasm] + 0.00187743 prot_Q5NC80 [cytoplasm] → ADP [nucleus] + Deoxyuridine-5'-Triphosphate [nucleus]. Nucleoside-diphosphate kinase (ATP:dUDP), nuclear (EC 2.7.4.6), encoded by Nme1 and Nme2.
- ADP [nucleus] + Deoxyuridine-5'-Triphosphate [nucleus] + 0.00217906 prot_B0LAA8 [cytoplasm] + 0.00187743 prot_Q5NC80 [cytoplasm] → ATP [nucleus] + Deoxyuridine-5'-Diphosphate [nucleus]. Nucleoside-diphosphate kinase (ATP:dUDP), nuclear (reversible) (EC 2.7.4.6), encoded by Nme1 and Nme2.
- ATP + Inosine-5'-Diphosphate + 0.00250986 prot_Q9CWA5 → ADP + Iinosine-5'-Triphosphate in the cytoplasm. Nucleoside diphosphate kinase  ATPIDP (EC 2.7.4.6), encoded by Nme3.
- ADP + Iinosine-5'-Triphosphate + 0.00250986 prot_Q9CWA5 → ATP + Inosine-5'-Diphosphate in the cytoplasm. Nucleoside diphosphate kinase  ATPIDP (reversible) (EC 2.7.4.6), encoded by Nme3.
- ATP + Inosine-5'-Diphosphate + 0.00217906 prot_B0LAA8 + 0.00187743 prot_Q5NC80 → ADP + Iinosine-5'-Triphosphate in the cytoplasm. Nucleoside diphosphate kinase  ATPIDP (EC 2.7.4.6), encoded by Nme2 and Nme1.
- ADP + Iinosine-5'-Triphosphate + 0.00217906 prot_B0LAA8 + 0.00187743 prot_Q5NC80 → ATP + Inosine-5'-Diphosphate in the cytoplasm. Nucleoside diphosphate kinase  ATPIDP (reversible) (EC 2.7.4.6), encoded by Nme2 and Nme1.
- ATP + Inosine-5'-Diphosphate + 22.0664 prot_A0A0G2JDJ4 → ADP + Iinosine-5'-Triphosphate in the cytoplasm. Nucleoside diphosphate kinase  ATPIDP (EC 2.7.4.6), encoded by Nme6.
- ADP + Iinosine-5'-Triphosphate + 0.00181082 prot_A0A0G2JDJ4 → ATP + Inosine-5'-Diphosphate in the cytoplasm. Nucleoside diphosphate kinase  ATPIDP (reversible) (EC 2.7.4.6), encoded by Nme6.
- ATP + Inosine-5'-Diphosphate + 4.93835 prot_Q05BM9 → ADP + Iinosine-5'-Triphosphate in the cytoplasm. Nucleoside diphosphate kinase  ATPIDP (EC 2.7.4.6), encoded by Nme7.
- ADP + Iinosine-5'-Triphosphate + 0.00568159 prot_Q05BM9 → ATP + Inosine-5'-Diphosphate in the cytoplasm. Nucleoside diphosphate kinase  ATPIDP (reversible) (EC 2.7.4.6), encoded by Nme7.
- H2O + Iinosine-5'-Triphosphate + 0.0135468 prot_Q60I30 → H+ + Inosine-5'-Monophosphate + Diphosphate in the cytoplasm. Nucleoside triphosphate pyrophosphorylase (itp) (EC 3.6.1.-, 3.6.1.8, 3.6.1.9), encoded by Itpa.
- ATP [nucleus] + Inosine-5'-Diphosphate [nucleus] + 0.00217906 prot_B0LAA8 [cytoplasm] + 0.00187743 prot_Q5NC80 [cytoplasm] → ADP [nucleus] + Iinosine-5'-Triphosphate [nucleus]. Nucleoside-diphosphate kinase (ATP:IDP), nuclear (EC 2.7.4.6), encoded by Nme2 and Nme1.
- ADP [nucleus] + Iinosine-5'-Triphosphate [nucleus] + 0.00217906 prot_B0LAA8 [cytoplasm] + 0.00187743 prot_Q5NC80 [cytoplasm] → ATP [nucleus] + Inosine-5'-Diphosphate [nucleus]. Nucleoside-diphosphate kinase (ATP:IDP), nuclear (reversible) (EC 2.7.4.6), encoded by Nme2 and Nme1.
- ATP [nucleus] + Inosine-5'-Diphosphate [nucleus] + 0.00217906 prot_B0LAA8 [cytoplasm] + 0.00187743 prot_Q5NC80 [cytoplasm] → ADP [nucleus] + Iinosine-5'-Triphosphate [nucleus]. Nucleoside-diphosphate kinase (ATP:IDP), nuclear (EC 2.7.4.6), encoded by Nme1 and Nme2.
- ADP [nucleus] + Iinosine-5'-Triphosphate [nucleus] + 0.00217906 prot_B0LAA8 [cytoplasm] + 0.00187743 prot_Q5NC80 [cytoplasm] → ATP [nucleus] + Inosine-5'-Diphosphate [nucleus]. Nucleoside-diphosphate kinase (ATP:IDP), nuclear (reversible) (EC 2.7.4.6), encoded by Nme1 and Nme2.
- Deoxythymidine-5'-Phosphate [mitochondrion] + H2O [mitochondrion] + 5.92639 prot_Q8VCE6 [cytoplasm] → Orthophosphate [mitochondrion] + Thymidine [mitochondrion]. 5'-nucleotidase (dTMP), mitochondrial (EC 3.1.3.35, 3.1.3.5, 3.1.3.89), encoded by Nt5m.
- ATP [mitochondrion] + 0.0424108 prot_A0A1D5RLH9 [cytoplasm] + Thymidine [mitochondrion] → ADP [mitochondrion] + Deoxythymidine-5'-Phosphate [mitochondrion] + H+ [mitochondrion]. Thymidine kinase (ATP:thymidine) (EC 2.7.1.145, 2.7.1.21), encoded by Tk2.